One subsystem of mcadre_results (LewisLabUCSD/iCHO3K), a genome-scale metabolic model of Homo sapiens: 13 reactions and 23 genes.

1. alpha-amylase, extracellular (strch1 -> strch2)
   8 H2O + starch, structure 1 (1,6-{7[1,4-Glc], 4[1,4-Glc]}) => 8 D-Glucose + starch, structure 2 (1,6-{2[1,4-Glc], [1,4-Glc]})  (extracellular space)
   Genes: (SLC3A2) or (AMY2B) or (AMY1C) or (AMY1A) or (AMY1B) or (SLC3A1 and SLC7A9) or (AMY1A) or (AMY2A)

2. oligo-1,6-glucosidase (strch2 ->strch3), extracellular
   H2O + starch, structure 2 (1,6-{2[1,4-Glc], [1,4-Glc]}) => D-Glucose + Maltose  (extracellular space)
   Genes: SI

3. alpha-amylase, extracellular (glygn2 -> glygn4)
   glycogen, structure 2 (glycogenin-1,6-{7[1,4-Glc], 4[1,4-Glc]}) + 8 H2O => 8 D-Glucose + glycogen, structure 4 (glycogenin-1,6-{2[1,4-Glc], [1,4-Glc]})  (extracellular space)
   Genes: (SLC3A2) or (AMY2B) or (AMY1C) or (AMY1A) or (AMY1B) or (SLC3A1 and SLC7A9) or (AMY1A) or (AMY2A)

4. oligo-1,6-glucosidase (glygn4 -> glygn5), extracellular
   glycogen, structure 4 (glycogenin-1,6-{2[1,4-Glc], [1,4-Glc]}) + H2O => D-Glucose + glycogen, structure 5 (glycogenin-2[1,4-Glc])  (extracellular space)
   Genes: SI

5. alpha-glucosidase, EC 3.2.1.20
   H2O + Maltose => 2 D-Glucose  (cytosol)
   Genes: GANC

6. UDPglucose 6-dehydrogenase, EC 1.1.1.22
   H2O + 2 NAD+ + UDPglucose => 3 H+ + 2 NADH + UDP-D-glucuronate  (cytosol)
   Genes: UGDH

7. UDPglucose pyrophosphohydrolase, EC 3.6.1.45, 3.6.1.8, 3.6.1.9
   H2O + UDPglucose => D-Glucose 1-phosphate + 2 H+ + UMP  (cytosol)
   Genes: (ENPP1) or (ENPP3) or (ENPP2)

8. glycogenin self-glucosylation
   Tyr-194 of apo-glycogenin protein (primer for glycogen synthesis) + 8 UDPglucose => primed glycogenin (glycogenin-8[1,4-Glc]) + 8 H+ + 8 UDP  (cytosol)
   Genes: (GYG2) and (GYS2) or (GYS2) and (GYG1) or (GYS1) and (GYG1) or (GYG2) and (GYS1)

9. glycogen synthase (ggn -> glygn1)
   primed glycogenin (glycogenin-8[1,4-Glc]) + 3 UDPglucose => glycogen, structure 1 (glycogenin-11[1,4-Glc]) + 3 H+ + 3 UDP  (cytosol)
   Genes: (GYG2) and (GYS1) or (GYS2) and (GYG1) or (GYS1) and (GYG1) or (GYG2) and (GYS2)

10. 1,4-alpha-glucan branching enzyme (glygn1 -> glygn2)
   glycogen, structure 1 (glycogenin-11[1,4-Glc]) => glycogen, structure 2 (glycogenin-1,6-{7[1,4-Glc], 4[1,4-Glc]})  (cytosol)
   Genes: GBE1

11. glycogen phosphorylase (glygn2 -> dxtrn)
   glycogen, structure 2 (glycogenin-1,6-{7[1,4-Glc], 4[1,4-Glc]}) + 3 Phosphate => phosphorylase-limit dextrin (glycogenin-1,6{4[1,4-Glc], 4[1,4-Glc]}) + 3 D-Glucose 1-phosphate  (cytosol)
   Genes: (PYGB) or (PYGM) or (PYGL)

12. glycogen debranching enzyme
   phosphorylase-limit dextrin (glycogenin-1,6{4[1,4-Glc], 4[1,4-Glc]}) + H2O => D-Glucose + glycogen, structure 3 (glycogenin-7[1,4-Glc])  (cytosol)
   Genes: (AGL) or (AGL) or (AGL) or (AGL) or (AGL) or (AGL)

13. glycogen phosphorylase (amyls -> glc-D)
   glycogen, structure 3 (glycogenin-7[1,4-Glc]) + 7 H2O => Tyr-194 of apo-glycogenin protein (primer for glycogen synthesis) + 7 D-Glucose  (cytosol)
   Genes: (PYGB) or (PYGL) or (PYGM)

Subsystem: Starch and Sucrose Metabolism